One subsystem of Latilactobacillus_curvatus_ELA214388__testmultiplegenomes.RAST.fbamodel (TheMEMOLab/SalmonMicrobialGenomeAtlas_SMGA), a genome-scale metabolic model of Latilactobacillus curvatus: 15 reactions and 26 genes.
The model file names no subsystems; reactions are grouped by the subsystem or pathway that their identifiers have in BiGG, VMH, KEGG or MetaCyc, so a group may be only a fragment of its pathway.

reaction | equation | compartment | EC | gene rule | PMID
D-Glyceraldehyde-3-phosphate:NAD+ oxidoreductase(phosphorylating) | NAD + Phosphate + Glyceraldehyde3-phosphate <-> NADH + H+ + 1,3-Bisphospho-D-glycerate | cytosol_0 | 1.2.1.12, 1.2.1.59 | Latilactobacillus_curvatus_ELA214388__testmultiplegenomes.RAST.CDS.1052 | -
ATP:3-phospho-D-glycerate 1-phosphotransferase | ATP + 3-Phosphoglycerate <-> ADP + 1,3-Bisphospho-D-glycerate | cytosol_0 | 2.7.2.3 | Latilactobacillus_curvatus_ELA214388__testmultiplegenomes.RAST.CDS.1051 | -
(S)-Lactate:NAD+ oxidoreductase | NAD + L-Lactate <-> NADH + Pyruvate + H+ | cytosol_0 | 1.1.1.27 | Latilactobacillus_curvatus_ELA214388__testmultiplegenomes.RAST.CDS.2068 | -
pyruvate thiamin diphosphate acetaldehydetransferase decarboxylating | Pyruvate + TPP + H+ -> CO2 + 2-Hydroxyethyl-ThPP | cytosol_0 | 1.2.4.1, 2.2.1.6, 4.1.1.1 | Latilactobacillus_curvatus_ELA214388__testmultiplegenomes.RAST.CDS.733 or (Latilactobacillus_curvatus_ELA214388__testmultiplegenomes.RAST.CDS.836 and Latilactobacillus_curvatus_ELA214388__testmultiplegenomes.RAST.CDS.837) | -
2-(alpha-Hydroxyethyl)thiamine diphosphate:lipoamide | Lipoamide + 2-Hydroxyethyl-ThPP -> TPP + S-Acetyldihydrolipoamide | cytosol_0 | 1.2.4.1 | Latilactobacillus_curvatus_ELA214388__testmultiplegenomes.RAST.CDS.837 and Latilactobacillus_curvatus_ELA214388__testmultiplegenomes.RAST.CDS.836 | -
acetyl-CoA:enzyme N6-(dihydrolipoyl)lysine S-acetyltransferase | CoA + S-Acetyldihydrolipoamide -> Acetyl-CoA + Dihydrolipoamide | cytosol_0 | 2.3.1.12 | Latilactobacillus_curvatus_ELA214388__testmultiplegenomes.RAST.CDS.835 | -
D glyceraldehyde 3 phosphate aldose ketose isomerase | Glyceraldehyde3-phosphate <-> Glycerone-phosphate | cytosol_0 | 5.3.1.1 | Latilactobacillus_curvatus_ELA214388__testmultiplegenomes.RAST.CDS.1050 | -
2-Phospho-D-glycerate 2,3-phosphomutase | 2-Phospho-D-glycerate <-> 3-Phosphoglycerate | cytosol_0 | 5.4.2.1, 5.4.2.11, 5.4.2.12 | Latilactobacillus_curvatus_ELA214388__testmultiplegenomes.RAST.CDS.1625 or Latilactobacillus_curvatus_ELA214388__testmultiplegenomes.RAST.CDS.1484 | -
Ethanol:NAD+ oxidoreductase | NAD + Ethanol <-> NADH + H+ + Acetaldehyde | cytosol_0 | 1.1.1.1, 1.1.1.71 | Latilactobacillus_curvatus_ELA214388__testmultiplegenomes.RAST.CDS.671 or Latilactobacillus_curvatus_ELA214388__testmultiplegenomes.RAST.CDS.1150 or Latilactobacillus_curvatus_ELA214388__testmultiplegenomes.RAST.CDS.1326 | -
2 phospho D glycerate hydro lyase phosphoenolpyruvate forming | 2-Phospho-D-glycerate <-> H2O + Phosphoenolpyruvate | cytosol_0 | 4.2.1.11 | Latilactobacillus_curvatus_ELA214388__testmultiplegenomes.RAST.CDS.1049 | -
ATP pyruvate 2 O phosphotransferase | ADP + Phosphoenolpyruvate + H+ -> ATP + Pyruvate | cytosol_0 | 2.7.1.40 | Latilactobacillus_curvatus_ELA214388__testmultiplegenomes.RAST.CDS.780 | -
Salicin 6-phosphate glucohydrolase | H2O + Salicin-6P -> beta-D-Glucose 6-phosphate + Saligenin | cytosol_0 | 3.2.1.86 | Latilactobacillus_curvatus_ELA214388__testmultiplegenomes.RAST.CDS.1942 or Latilactobacillus_curvatus_ELA214388__testmultiplegenomes.RAST.CDS.77 or Latilactobacillus_curvatus_ELA214388__testmultiplegenomes.RAST.CDS.367 or Latilactobacillus_curvatus_ELA214388__testmultiplegenomes.RAST.CDS.1857 or Latilactobacillus_curvatus_ELA214388__testmultiplegenomes.RAST.CDS.1948 or Latilactobacillus_curvatus_ELA214388__testmultiplegenomes.RAST.CDS.1943 or Latilactobacillus_curvatus_ELA214388__testmultiplegenomes.RAST.CDS.1944 or Latilactobacillus_curvatus_ELA214388__testmultiplegenomes.RAST.CDS.1913 | -
beta-D-Glucose 6-phosphate ketol-isomerase | beta-D-Glucose 6-phosphate <-> D-fructose-6-phosphate | cytosol_0 | 5.3.1.9 | Latilactobacillus_curvatus_ELA214388__testmultiplegenomes.RAST.CDS.420 | -
Arbutin 6-phosphate glucohydrolase | H2O + Arbutin-6P -> Quinol + beta-D-Glucose 6-phosphate | cytosol_0 | 3.2.1.86 | Latilactobacillus_curvatus_ELA214388__testmultiplegenomes.RAST.CDS.1913 or Latilactobacillus_curvatus_ELA214388__testmultiplegenomes.RAST.CDS.1944 or Latilactobacillus_curvatus_ELA214388__testmultiplegenomes.RAST.CDS.1943 or Latilactobacillus_curvatus_ELA214388__testmultiplegenomes.RAST.CDS.1857 or Latilactobacillus_curvatus_ELA214388__testmultiplegenomes.RAST.CDS.1948 or Latilactobacillus_curvatus_ELA214388__testmultiplegenomes.RAST.CDS.77 or Latilactobacillus_curvatus_ELA214388__testmultiplegenomes.RAST.CDS.367 or Latilactobacillus_curvatus_ELA214388__testmultiplegenomes.RAST.CDS.1942 | -
D glucose 1 epimerase | D-Glucose <-> beta-D-Glucose | cytosol_0 | 5.1.3.3 | Latilactobacillus_curvatus_ELA214388__testmultiplegenomes.RAST.CDS.1837 or Latilactobacillus_curvatus_ELA214388__testmultiplegenomes.RAST.CDS.877 | -

Genes: Latilactobacillus_curvatus_ELA214388__testmultiplegenomes.RAST.CDS.837, Latilactobacillus_curvatus_ELA214388__testmultiplegenomes.RAST.CDS.836, Latilactobacillus_curvatus_ELA214388__testmultiplegenomes.RAST.CDS.780, Latilactobacillus_curvatus_ELA214388__testmultiplegenomes.RAST.CDS.1052, Latilactobacillus_curvatus_ELA214388__testmultiplegenomes.RAST.CDS.420, Latilactobacillus_curvatus_ELA214388__testmultiplegenomes.RAST.CDS.2068, Latilactobacillus_curvatus_ELA214388__testmultiplegenomes.RAST.CDS.1050, Latilactobacillus_curvatus_ELA214388__testmultiplegenomes.RAST.CDS.835, Latilactobacillus_curvatus_ELA214388__testmultiplegenomes.RAST.CDS.1051, Latilactobacillus_curvatus_ELA214388__testmultiplegenomes.RAST.CDS.1625, Latilactobacillus_curvatus_ELA214388__testmultiplegenomes.RAST.CDS.1484, Latilactobacillus_curvatus_ELA214388__testmultiplegenomes.RAST.CDS.671, Latilactobacillus_curvatus_ELA214388__testmultiplegenomes.RAST.CDS.1150, Latilactobacillus_curvatus_ELA214388__testmultiplegenomes.RAST.CDS.1326, Latilactobacillus_curvatus_ELA214388__testmultiplegenomes.RAST.CDS.733, Latilactobacillus_curvatus_ELA214388__testmultiplegenomes.RAST.CDS.1049, Latilactobacillus_curvatus_ELA214388__testmultiplegenomes.RAST.CDS.1942, Latilactobacillus_curvatus_ELA214388__testmultiplegenomes.RAST.CDS.77, Latilactobacillus_curvatus_ELA214388__testmultiplegenomes.RAST.CDS.367, Latilactobacillus_curvatus_ELA214388__testmultiplegenomes.RAST.CDS.1857, Latilactobacillus_curvatus_ELA214388__testmultiplegenomes.RAST.CDS.1948, Latilactobacillus_curvatus_ELA214388__testmultiplegenomes.RAST.CDS.1943, Latilactobacillus_curvatus_ELA214388__testmultiplegenomes.RAST.CDS.1944, Latilactobacillus_curvatus_ELA214388__testmultiplegenomes.RAST.CDS.1913, Latilactobacillus_curvatus_ELA214388__testmultiplegenomes.RAST.CDS.1837, Latilactobacillus_curvatus_ELA214388__testmultiplegenomes.RAST.CDS.877

Subsystem: Glycolysis / Gluconeogenesis